L_lactis_NZ9000 (DriesClose/Validation-PaRMMoSaHN): even iso-branched-chain fatty acid biosynthesis
Organism: an organism or community that the file does not name
59 reactions and 11 genes.

1. L-Leucine:2-oxoglutarate aminotransferase, EC 2.6.1.42
   2-Oxoglutarate + L-Leucine <=> L-Glutamate + 4MOP  (cytosol)
   Genes: KDHFCO_06155

2. L-Valine:2-oxoglutarate aminotransferase, EC 2.6.1.42
   2-Oxoglutarate + L-Valine <=> L-Glutamate + 3-Methyl-2-oxobutanoate  (cytosol)
   Genes: KDHFCO_06155

3. L-Isoleucine:2-oxoglutarate aminotransferase, EC 2.6.1.42
   2-Oxoglutarate + L-Isoleucine <=> L-Glutamate + 3MOP  (cytosol)
   Genes: KDHFCO_06155

4. (S)-3-methyl-2-oxopentanoate:NAD+ 2-oxidoreductase (CoA-methylbutanoylating), EC 1.2.1.25
   NAD + CoA + 3MOP => CO2 + NADH + 2-Methylbutyryl-CoA  (cytosol)
   Genes: KDHFCO_00395 and KDHFCO_00400

5. 3-methyl-2-oxobutanoate:NAD+ oxidoreductase (CoA-mehtylpropanoylating), EC 1.2.1.25
   NAD + CoA + 3-Methyl-2-oxobutanoate => CO2 + NADH + Isobutyryl-CoA  (cytosol)
   Genes: KDHFCO_00395 and KDHFCO_00400

6. 4-methyl-2-oxopentanoate:NAD+ oxidoreductase (CoA-mehtylpropanoylating), EC 1.2.1.25
   NAD + CoA + 4MOP => CO2 + NADH + Isovaleryl-CoA  (cytosol)
   Genes: KDHFCO_00395 and KDHFCO_00400

7. Dodecanoyl-[acyl-carrier protein]:malonyl-CoA C-acyltransferase(decarboxylating, oxoacyl- and enoyl-reducing), EC 1.3.1.9
   H+ + NADH + (2E)-Dodecenoyl-[acp] => NAD + Dodecanoyl-ACP  (cytosol)
   Genes: KDHFCO_02875 or KDHFCO_09475

8. dodecanoyl-[acyl-carrier-protein]:malonyl-[acyl-carrier-protein] C-acyltransferase (decarboxylating), EC 2.3.1.180
   H+ + Dodecanoyl-ACP + Malonyl-acyl-carrierprotein- => CO2 + 3-oxotetradecanoyl-acp + ACP  (cytosol)
   Genes: KDHFCO_09245 or KDHFCO_09265 or KDHFCO_09475

9. Dodecanoyl-[acyl-carrier-protein] hydrolase, EC 3.1.2.21
   H2O + Dodecanoyl-ACP => H+ + ACP + ddca  (cytosol)
   Genes: KDHFCO_08800 or KDHFCO_08985

10. (3R)-3-Hydroxybutanoyl-[acyl-carrier-protein] hydro-lyase, EC 4.2.1.59, 4.2.1.58, 4.2.1.60, 4.2.1.61
   (R)-3-Hydroxybutanoyl-[acyl-carrier protein] => H2O + But-2-enoyl-[acyl-carrier protein]  (cytosol)
   Genes: KDHFCO_02870 or KDHFCO_09235

11. Butyryl-[acyl-carrier protein]:malonyl-CoA C-acyltransferase(decarboxylating, oxoacyl- and enoyl-reducing), EC 1.3.1.9
   H+ + NADH + But-2-enoyl-[acyl-carrier protein] => NAD + Butyryl-ACP  (cytosol)
   Genes: KDHFCO_02875 or KDHFCO_09475

12. butyryl-[acyl-carrier protein]:malonyl-[acyl-carrier-protein] C-acyltransferase (decarboxylating), EC 2.3.1.180
   H+ + Butyryl-ACP + Malonyl-acyl-carrierprotein- => CO2 + 3-Oxohexanoyl-[acp] + ACP  (cytosol)
   Genes: KDHFCO_09245 or KDHFCO_09265 or KDHFCO_09475

13. Butyryl-[acyl-carrier protein]:malonyl-CoA C-acyltransferase(decarboxylating, oxoacyl- and enoyl-reducing and thioester-hydrolysing), EC 1.3.1.39, 1.3.1.10
   H+ + NADPH + But-2-enoyl-[acyl-carrier protein] => NADP + Butyryl-ACP  (cytosol)
   Genes: KDHFCO_02875

14. 3-hydroxyacyl-[acyl-carrier-protein] dehydratase (n-C4:0), EC 4.2.1.59, 4.2.1.58, 4.2.1.60, 4.2.1.61
   (R)-3-Hydroxyacyl-[acyl-carrier protein] <=> H2O + But-2-enoyl-[acyl-carrier protein]  (cytosol)
   Genes: KDHFCO_02870 or KDHFCO_09235

15. (3R)-3-Hydroxybutanoyl-[acyl-carrier-protein] hydro-lyase, EC 4.2.1.59, 4.2.1.58, 4.2.1.60, 4.2.1.61
   D-3-Hydroxyhexanoyl-[acp] <=> H2O + (2E)-Hexenoyl-[acp]  (cytosol)
   Genes: KDHFCO_02870 or KDHFCO_09235 or KDHFCO_09475

16. Hexanoyl-[acyl-carrier protein]:malonyl-CoA C-acyltransferase(decarboxylating, oxoacyl- and enoyl-reducing), EC 1.3.1.9
   H+ + NADH + (2E)-Hexenoyl-[acp] => NAD + Hexanoyl-ACP  (cytosol)
   Genes: KDHFCO_02875 or KDHFCO_09475

17. hexanoyl-[acyl-carrier protein]:malonyl-[acyl-carrier-protein] C-acyltransferase (decarboxylating), EC 2.3.1.180
   H+ + Hexanoyl-ACP + Malonyl-acyl-carrierprotein- => CO2 + 3-oxooctanoyl-acp + ACP  (cytosol)
   Genes: KDHFCO_09245 or KDHFCO_09265 or KDHFCO_09475

18. Hexanoyl-[acyl-carrier protein]:oxoacyl- and enoyl-reducing and thioester-hydrolysing), EC 1.3.1.10, 1.3.1.104, 1.3.1.39
   H+ + NADPH + (2E)-Hexenoyl-[acp] => NADP + Hexanoyl-ACP  (cytosol)
   Genes: KDHFCO_02875 or KDHFCO_09475

19. (3R)-3-Hydroxypalmitoyl-[acyl-carrier-protein] hydro-lyase, EC 4.2.1.59, 4.2.1.58, 4.2.1.60, 4.2.1.61
   R-3-hydroxypalmitoyl-acyl-carrierprotein- <=> H2O + (2E)-Hexadecenoyl-[acp]  (cytosol)
   Genes: KDHFCO_02870 or KDHFCO_09235 or KDHFCO_09475

20. Hexadecanoyl-[acyl-carrier protein]:malonyl-CoA C-acyltransferase(decarboxylating, oxoacyl- and enoyl-reducing), EC 1.3.1.9
   H+ + NADH + (2E)-Hexadecenoyl-[acp] => NAD + hexadecanoyl-acp  (cytosol)
   Genes: KDHFCO_02875 or KDHFCO_09475

21. Hexadecanoyl-[acyl-carrier protein:malonyl-CoA C-acyltransferase(decarboxylating, oxoacyl- and enoyl-reducing and thioester-hydrolysing), EC 1.3.1.39, 1.3.1.10
   H+ + NADPH + (2E)-Hexadecenoyl-[acp] => NADP + hexadecanoyl-acp  (cytosol)
   Genes: KDHFCO_02875 or KDHFCO_09475

22. trans hexadecenoyl-[acp] reductase, EC 1.3.1.9
   H+ + NADH + (2E)-Hexadecenoyl-[acp] => NAD + Palmitoyl-ACP  (cytosol)
   Genes: KDHFCO_02875

23. trans hexadecenoyl-[acp] reductase (NADPH, B-specific), EC 1.3.1.10, 1.3.1.104, 1.3.1.39
   H+ + NADPH + (2E)-Hexadecenoyl-[acp] <=> NADP + Palmitoyl-ACP  (cytosol)
   Genes: KDHFCO_02875

24. (3R)-3-Hydroxybutanoyl-[acyl-carrier-protein] hydro-lyase, EC 4.2.1.59, 4.2.1.58, 4.2.1.60, 4.2.1.61
   (R)-3-Hydroxydecanoyl-[acyl-carrier protein] <=> H2O + (2E)-Decenoyl-[acp]  (cytosol)
   Genes: KDHFCO_02870 or KDHFCO_09235 or KDHFCO_09475

25. Decanoyl-[acyl-carrier protein]:malonyl-CoA C-acyltransferase(decarboxylating, oxoacyl- and enoyl-reducing), EC 1.3.1.9
   H+ + NADH + (2E)-Decenoyl-[acp] => NAD + Decanoyl-ACP  (cytosol)
   Genes: KDHFCO_02875 or KDHFCO_09475

26. Decanoyl-[acyl-carrier protein]:malonyl-[acyl-carrier-protein] C-acyltransferase (decarboxylating), EC 2.3.1.180
   H+ + Decanoyl-ACP + Malonyl-acyl-carrierprotein- => CO2 + 3-oxododecanoyl-acp + ACP  (cytosol)
   Genes: KDHFCO_09245 or KDHFCO_09265 or KDHFCO_09475

27. fatty-acyl-ACP hydrolase, EC 3.1.2.14
   H2O + Decanoyl-ACP => H+ + ACP + Decanoate  (cytosol)

28. Decanoyl-[acyl-carrier protein]:malonyl-CoA C-acyltransferase(decarboxylating, oxoacyl- and enoyl-reducing and thioester-hydrolysing), EC 1.3.1.39, 1.3.1.10
   H+ + NADPH + (2E)-Decenoyl-[acp] => NADP + Decanoyl-ACP  (cytosol)
   Genes: KDHFCO_02875 or KDHFCO_09475

29. (3R)-3-Hydroxybutanoyl-[acyl-carrier-protein] hydro-lyase, EC 4.2.1.59, 4.2.1.58, 4.2.1.60, 4.2.1.61
   (R)-3-Hydroxyoctanoyl-[acyl-carrier protein] => H2O + (2E)-Octenoyl-[acp]  (cytosol)
   Genes: KDHFCO_02870 or KDHFCO_09235 or KDHFCO_09475

30. Octanoyl-[acyl-carrier protein]:malonyl-CoA C-acyltransferase(decarboxylating, oxoacyl- and enoyl-reducing), EC 1.3.1.9
   H+ + NADH + (2E)-Octenoyl-[acp] => NAD + Octanoyl-ACP  (cytosol)
   Genes: KDHFCO_02875 or KDHFCO_09475

31. Octanoyl-[acyl-carrier protein]:malonyl-[acyl-carrier-protein] C-acyltransferase (decarboxylating), EC 2.3.1.180
   H+ + Octanoyl-ACP + Malonyl-acyl-carrierprotein- => CO2 + 3-oxodecanoyl-acp + ACP  (cytosol)
   Genes: KDHFCO_09245 or KDHFCO_09265 or KDHFCO_09475

32. fatty-acyl-ACP hydrolase, EC 3.1.2.14
   H2O + Octanoyl-ACP => H+ + ACP + octanoate  (cytosol)

33. Octanoyl-[acyl-carrier protein]:malonyl-CoA C-acyltransferase(decarboxylating, oxoacyl- and enoyl-reducing and thioester-hydrolysing), EC 1.3.1.10, 1.3.1.104, 1.3.1.39
   H+ + NADPH + (2E)-Octenoyl-[acp] => NADP + Octanoyl-ACP  (cytosol)
   Genes: KDHFCO_02875 or KDHFCO_09475

34. (3R)-3-Hydroxypalmitoyl-[acyl-carrier-protein] hydro-lyase, EC 4.2.1.59, 4.2.1.58, 4.2.1.60, 4.2.1.61
   HMA <=> H2O + (2E)-Tetradecenoyl-[acp]  (cytosol)
   Genes: KDHFCO_02870 or KDHFCO_09235 or KDHFCO_09475

35. Tetradecanoyl-[acyl-carrier protein]:malonyl-CoA C-acyltransferase(decarboxylating, oxoacyl- and enoyl-reducing), EC 1.3.1.9
   H+ + NADH + (2E)-Tetradecenoyl-[acp] => NAD + Myristoyl-ACP  (cytosol)
   Genes: KDHFCO_02875 or KDHFCO_09475

36. Tetradecanoyl-[acyl-carrier protein]:malonyl-[acyl-carrier-protein] C-acyltransferase (decarboxylating), EC 2.3.1.180
   H+ + Myristoyl-ACP + Malonyl-acyl-carrierprotein- => CO2 + 3-oxohexadecanoyl-acp + ACP  (cytosol)
   Genes: KDHFCO_09245 or KDHFCO_09265 or KDHFCO_09475

37. fatty-acyl-ACP hydrolase, EC 3.1.2.14
   H2O + Myristoyl-ACP => H+ + ACP + Myristic acid  (cytosol)

38. Tetradecanoyl-[acyl-carrier protein]:malonyl-CoA C-acyltransferase(decarboxylating, oxoacyl- and enoyl-reducing and thioester-hydrolysing), EC 1.3.1.39, 1.3.1.10
   H+ + NADPH + (2E)-Tetradecenoyl-[acp] => NADP + Myristoyl-ACP  (cytosol)
   Genes: KDHFCO_02875 or KDHFCO_09475

39. Acyl-[acyl-carrier-protein]:malonyl-[acyl-carrier-protein] C-acyltransferase (decarboxylating), EC 2.3.1.180
   H+ + Malonyl-acyl-carrierprotein- + Acetyl-ACP => CO2 + Acetoacetyl-ACP + ACP  (cytosol)
   Genes: KDHFCO_09245 or KDHFCO_09265 or KDHFCO_09475

40. Dodecanoyl-[acyl-carrier protein]: malonyl-CoA C-acyltransferase(decarboxylating, oxoacyl- and enoyl-reducing and thioester-hydrolysing), EC 1.3.1.10, 1.3.1.104, 1.3.1.39
   H+ + NADPH + (2E)-Dodecenoyl-[acp] => NADP + Dodecanoyl-ACP  (cytosol)
   Genes: KDHFCO_02875 or KDHFCO_09475

41. acyl-[acyl-carrier-protein]:NAD+ oxidoreductase, EC 1.3.1.9
   H+ + NADH + trans-2,3-Dehydroacyl-[acyl-carrier protein] => NAD + Acyl-[acyl-carrier protein]  (cytosol)
   Genes: KDHFCO_02875

42. Acyl-[acyl-carrier protein]:NADP+ oxidoreductase (A-specific), EC 1.3.1.10, 1.3.1.104, 1.3.1.39
   H+ + NADPH + trans-2,3-Dehydroacyl-[acyl-carrier protein] => NADP + Acyl-[acyl-carrier protein]  (cytosol)
   Genes: KDHFCO_02875

43. (3R)-3-Hydroxypalmitoyl-[acyl-carrier protein] hydro-lyase, EC 4.2.1.59, 4.2.1.58, 4.2.1.60, 4.2.1.61
   R-3-hydroxypalmitoyl-acyl-carrierprotein- <=> H2O + 2-Hexadecenoyl-[acyl-carrier protein]  (cytosol)
   Genes: KDHFCO_02870 or KDHFCO_09235

44. rxn07579, EC 1.3.1.9
   H+ + NADH + (2E)-Octadecenoyl-[acp] => NAD + Stearoyl-[acyl-carrier protein]  (cytosol)
   Genes: KDHFCO_02875

45. RXN-9548, EC 3.1.2.14
   H2O + Stearoyl-[acyl-carrier protein] => H+ + ACP + ocdca  (cytosol)

46. 3-hydroxyacyl-[acyl-carrier-protein] dehydratase (n-C12:1), EC 4.2.1.59, 4.2.1.58, 4.2.1.60, 4.2.1.61
   (R)-3-hydroxy-cis-dodec-5-enoyl-[acyl-carrier protein] => H2O + trans-3-cis-5-dodecenoyl-[acyl-carrier protein]  (cytosol)
   Genes: KDHFCO_02870 or KDHFCO_09235

47. enoyl-[acyl-carrier-protein] reductase (NADH) (n-C12:1), EC 1.3.1.9
   H+ + NADH + trans-3-cis-5-dodecenoyl-[acyl-carrier protein] <=> NAD + cis-dodec-5-enoyl-[acyl-carrier protein]  (cytosol)
   Genes: KDHFCO_02875

48. enoyl-[acyl-carrier-protein] reductase (NADPH) (n-C12:1), EC 1.3.1.39, 1.3.1.10
   H+ + NADPH + trans-3-cis-5-dodecenoyl-[acyl-carrier protein] <=> NADP + cis-dodec-5-enoyl-[acyl-carrier protein]  (cytosol)
   Genes: KDHFCO_02875

49. 3-hydroxyacyl-[acyl-carrier-protein] dehydratase (n-C14:1), EC 4.2.1.59, 4.2.1.58, 4.2.1.60, 4.2.1.61
   (R)-3-hydroxy-cis-myristol-7-eoyl-[acyl-carrier protein] => H2O + trans-3-cis-7-myristoleoyl-[acyl-carrier protein]  (cytosol)
   Genes: KDHFCO_02870 or KDHFCO_09235

50. enoyl-[acyl-carrier-protein] reductase (NADH) (n-C14:1), EC 1.3.1.9
   H+ + NADH + trans-3-cis-7-myristoleoyl-[acyl-carrier protein] <=> NAD + Tetradecenoyl-ACP  (cytosol)
   Genes: KDHFCO_02875

51. enoyl-[acyl-carrier-protein] reductase (NADPH) (n-C14:1), EC 1.3.1.39, 1.3.1.10
   H+ + NADPH + trans-3-cis-7-myristoleoyl-[acyl-carrier protein] <=> NADP + Tetradecenoyl-ACP  (cytosol)
   Genes: KDHFCO_02875

52. 3-hydroxyacyl-[acyl-carrier-protein] dehydratase (n-C16:1), EC 4.2.1.59, 4.2.1.58, 4.2.1.60, 4.2.1.61
   (R)-3-hydroxy-cis-palm-9-eoyl-[acyl-carrier protein] => H2O + trans-3-cis-9-palmitoleoyl-[acyl-carrier protein]  (cytosol)
   Genes: KDHFCO_02870 or KDHFCO_09235

53. enoyl-[acyl-carrier-protein] reductase (NADH) (n-C16:1), EC 1.3.1.9
   H+ + NADH + trans-3-cis-9-palmitoleoyl-[acyl-carrier protein] <=> NAD + Hexadecenoyl-ACP  (cytosol)
   Genes: KDHFCO_02875

54. enoyl-[acyl-carrier-protein] reductase (NADPH) (n-C16:1), EC 1.3.1.39, 1.3.1.10
   H+ + NADPH + trans-3-cis-9-palmitoleoyl-[acyl-carrier protein] <=> NADP + Hexadecenoyl-ACP  (cytosol)
   Genes: KDHFCO_02875

55. 3-hydroxyacyl-[acyl-carrier-protein] dehydratase (n-C18:0), EC 4.2.1.59, 4.2.1.58, 4.2.1.60, 4.2.1.61
   R-3-Hydroxyoctadecanoyl-acyl-carrierprotein- => H2O + trans-octadec-2-enoyl-[acyl-carrier protein]  (cytosol)
   Genes: KDHFCO_02870 or KDHFCO_09235

56. 3-hydroxyacyl-[acyl-carrier-protein] dehydratase (n-C18:1), EC 4.2.1.59, 4.2.1.58, 4.2.1.60, 4.2.1.61
   (R)-3-hydroxy-cis-vacc-11-enoyl-[acyl-carrier protein] => H2O + trans-3-cis-11-vacceoyl-[acyl-carrier protein]  (cytosol)
   Genes: KDHFCO_02870 or KDHFCO_09235

57. enoyl-[acyl-carrier-protein] reductase (NADH) (n-C18:1), EC 1.3.1.9
   H+ + NADH + trans-3-cis-11-vacceoyl-[acyl-carrier protein] <=> NAD + Octadecenoyl-ACP  (cytosol)
   Genes: KDHFCO_02875

58. enoyl-[acyl-carrier-protein] reductase (NADPH) (n-C18:1), EC 1.3.1.39, 1.3.1.10
   H+ + NADPH + trans-3-cis-11-vacceoyl-[acyl-carrier protein] <=> NADP + Octadecenoyl-ACP  (cytosol)
   Genes: KDHFCO_02875

59. fatty-acyl-ACP hydrolase, EC 3.1.2.14
   H2O + Octadecanoyl-ACP => H+ + ACP + ocdca  (cytosol)

Genes: KDHFCO_06155, KDHFCO_00395, KDHFCO_00400, KDHFCO_02875, KDHFCO_09475, KDHFCO_02870, KDHFCO_09235, KDHFCO_09245, KDHFCO_09265, KDHFCO_08800, KDHFCO_08985